2420313.3 (emmamglass/PATHGENN): Pyrimidine metabolism
Organism: Enterococcus sp. FDAARGOS_553
63 reactions and 60 genes.
The model file names no subsystems; reactions are grouped by the subsystem or pathway that their identifiers have in BiGG, VMH, KEGG or MetaCyc, so a group may be only a fragment of its pathway.
The model names genes by KEGG entries, such as ecas:ECBG_00990. These are probably homologs, not this organism's own genes.

reaction | equation | compartment | EC | gene rule | PMID
CARBPSYN-RXN | H2CO3 + H2O + 2 ATP + L-Glutamine → 2 ADP + Phosphate + L-Glutamate + 2 H+ + Carbamoylphosphate | cytosol | 6.3.5.5 | ecas:ECBG_00990 or ega:AL523_13520 or haxi:HAALTHF_04080n | -
ASPCARBTRANS-RXN | L-Aspartate + Carbamoylphosphate → Phosphate + H+ + N-Carbamoyl-L-aspartate | cytosol | 2.1.3.2 | ecas:ECBG_00993 | -
Dihydroorotase | N-Carbamoyl-L-aspartate + H+ ⇌ H2O + S-Dihydroorotate | cytosol | 3.5.2.3 | efu:HMPREF0351_11040 or ega:AL523_15555 or ecas:ECBG_00992 | -
Dihydroorotate Dehydrogenase (Ambiguous) | S-Dihydroorotate + O2 → Orotate + H2O2 | cytosol | 1.3.3.1, 1.3.98.1 | ecas:ECBG_02253 | -
(S)-Dihydroorotate:Nad+ Oxidoreductase | NAD + S-Dihydroorotate ⇌ NADH + H+ + Orotate | cytosol | 1.3.1.14, 1.3.3.2 | ega:AL523_13535 or metz:METMT2_1214 | -
OPRT | Orotidylic acid + PPi + H+ ⇌ PRPP + Orotate | cytosol | 2.4.2.10 | efa:EF1712 or acou:A5CBH24_14940 | -
UMP diphosphorylase | PRPP + Uracil → PPi + H+ + UMP | cytosol | 2.4.2.9 | ecas:ECBG_00995 or ecas:ECBG_02360 | -
Ump Kinase | ATP + H+ + UMP ⇌ UDP + ADP | cytosol | 2.7.4.14, 2.7.4.22, 2.7.4.4 | ecas:ECBG_01821 or ecas:ECBG_01869 | -
Rxnqt-4150 | H2O + UMP → Uridine + Phosphate | cytosol | 3.1.3.5 | vcp:H9L18_06575 or nmk:CHR53_22710 or nmk:CHR53_23625 or bana:BARAN1_0251 or paea:R70723_06215 | -
ITP:uridine 5'-phosphotransferase | ITP + Uridine ⇌ IDP + H+ + UMP | cytosol | 2.7.1.48 | wch:wcw_0647 or ecas:ECBG_02381 or tey:GLW17_05725 | -
ITP:cytidine 5'-phosphotransferase | ITP + Cytidine ⇌ CMP + H+ + IDP | cytosol | 2.7.1.48 | wch:wcw_0647 or ecas:ECBG_02381 or tey:GLW17_05725 | -
dUTP:uridine 5'-phosphotransferase | Uridine + dUTP ⇌ H+ + UMP + dUDP | cytosol | 2.7.1.48 | wch:wcw_0647 or ecas:ECBG_02381 or tey:GLW17_05725 | -
dGTP:uridine 5'-phosphotransferase | dGTP + Uridine ⇌ H+ + UMP + dGDP | cytosol | 2.7.1.48 | wch:wcw_0647 or ecas:ECBG_02381 or tey:GLW17_05725 | -
GTP:uridine 5'-phosphotransferase | GTP + Uridine ⇌ GDP + H+ + UMP | cytosol | 2.7.1.48 | wch:wcw_0647 or ecas:ECBG_02381 or tey:GLW17_05725 | -
UTP:uridine 5'-phosphotransferase | UTP + Uridine ⇌ UDP + H+ + UMP | cytosol | 2.7.1.48 | wch:wcw_0647 or ecas:ECBG_02381 or tey:GLW17_05725 | -
dCTP:uridine 5'-phosphotransferase | Uridine + dCTP ⇌ H+ + UMP + dCDP | cytosol | 2.7.1.48 | wch:wcw_0647 or ecas:ECBG_02381 or tey:GLW17_05725 | -
dTTP:uridine 5'-phosphotransferase | Uridine + TTP ⇌ H+ + UMP + dTDP | cytosol | 2.7.1.48 | wch:wcw_0647 or ecas:ECBG_02381 or tey:GLW17_05725 | -
ATP:uridine 5'-phosphotransferase | ATP + Uridine ⇌ ADP + H+ + UMP | cytosol | 2.7.1.48 | wch:wcw_0647 or ecas:ECBG_02381 or tey:GLW17_05725 | -
dATP:uridine 5'-phosphotransferase | dATP + Uridine ⇌ H+ + UMP + dADP | cytosol | 2.7.1.48 | wch:wcw_0647 or ecas:ECBG_02381 or tey:GLW17_05725 | -
dATP:cytidine 5'-phosphotransferase | dATP + Cytidine ⇌ CMP + H+ + dADP | cytosol | 2.7.1.48 | wch:wcw_0647 or ecas:ECBG_02381 or tey:GLW17_05725 | -
dTTP:cytidine 5'-phosphotransferase | TTP + Cytidine ⇌ dTDP + CMP + H+ | cytosol | 2.7.1.48 | wch:wcw_0647 or ecas:ECBG_02381 or tey:GLW17_05725 | -
Thymidylate Kinase | ATP + H+ + dTMP ⇌ ADP + dTDP | cytosol | 2.7.4.12, 2.7.4.13, 2.7.4.9 | ecas:ECBG_02050 | -
Cytidylate Kinase | dCMP + ATP + H+ ⇌ dCDP + ADP | cytosol | 2.7.4.14, 2.7.4.25 | ecas:ECBG_01821 | -
2'-Deoxycytidine diphosphate:oxidized-thioredoxin 2'-oxidoreductase | CDP + trdrd ⇌ H2O + dCDP + trdox | cytosol | 1.17.4.1 | ecas:ECBG_00060 or ecas:ECBG_00136 or abi:Aboo_1160 or jpo:G7058_09485 or ecas:ECBG_00059 | -
dCTP:cytidine 5'-phosphotransferase | dCTP + Cytidine ⇌ CMP + H+ + dCDP | cytosol | 2.7.1.48 | wch:wcw_0647 or ecas:ECBG_02381 or tey:GLW17_05725 | -
dCDP nucleotidohydrolase | H2O + dCDP → Phosphate + 2 H+ + dCMP | cytosol | 3.6.1.12, 3.6.1.6 | masy:DPH57_23715 | -
5'-Nucleotidase (Dcmp) | H2O + dCMP → Deoxycytidine + Phosphate | cytosol | 3.1.3.-, 3.1.3.5 | vcp:H9L18_06575 or nmk:CHR53_22710 or nmk:CHR53_23625 or bana:BARAN1_0251 or smav:CFF01_09785 or paea:R70723_06215 | -
Deoxycytidine aminohydrolase | H2O + H+ + Deoxycytidine ⇌ NH3 + Deoxyuridine | cytosol | 3.5.4.14, 3.5.4.5 | ecas:ECBG_01366 or sagp:V193_04415 or mas:Mahau_2775 | -
deoxyuridine:orthophosphate 2-deoxy-D-ribosyltransferase | Deoxyuridine + Phosphate ⇌ Uracil + deoxyribose-1-phosphate | cytosol | 2.4.2.1, 2.4.2.23, 2.4.2.3 | ecas:ECBG_01372 or ecas:ECBG_01373 or ega:AL523_06280 | -
Uridine:Phosphate Alpha-D-Ribosyltransferase | Phosphate + Uridine ⇌ Uracil + Ribose 1-phosphate | cytosol | 2.4.2.2, 2.4.2.3 | ega:AL523_06280 | -
Cytidine:orthophosphate alpha-D-ribosyltransferase | Cytosine + Ribose 1-phosphate → Phosphate + Cytidine | cytosol | 2.4.2.2 | ega:AL523_06280 | -
UTP:cytidine 5'-phosphotransferase | UTP + Cytidine ⇌ UDP + CMP + H+ | cytosol | 2.7.1.48 | wch:wcw_0647 or ecas:ECBG_02381 or tey:GLW17_05725 | -
dUTP:cytidine 5'-phosphotransferase | dUTP + Cytidine ⇌ CMP + H+ + dUDP | cytosol | 2.7.1.48 | wch:wcw_0647 or ecas:ECBG_02381 or tey:GLW17_05725 | -
2'-Deoxyuridine 5'-diphosphate:oxidized-thioredoxin | UDP + trdrd ⇌ dUDP + H2O + trdox | cytosol | 1.17.4.1 | ecas:ECBG_00060 or ecas:ECBG_00136 or abi:Aboo_1160 or jpo:G7058_09485 or ecas:ECBG_00059 | -
ATP:dUMP phosphotransferase | ATP + H+ + dUMP ⇌ ADP + dUDP | cytosol | 2.7.4.4, 2.7.4.9 | ecas:ECBG_02050 | -
Thioredoxin Reductase (Nadph) | NADPH + H+ + trdox ⇌ NADP + trdrd | cytosol | 1.6.4.5, 1.8.1.9 | kan:IMCC3317_37380 or emt:CPZ25_015905 or tum:CBW65_01530 or sphz:E3D81_00260 or ecas:ECBG_00702 or taci:TDSAC_0959 or tfa:BW733_11380 | -
dGTP:cytidine 5'-phosphotransferase | dGTP + Cytidine ⇌ CMP + H+ + dGDP | cytosol | 2.7.1.48 | wch:wcw_0647 or ecas:ECBG_02381 or tey:GLW17_05725 | -
ATP:cytidine 5'-phosphotransferase | ATP + Cytidine ⇌ ADP + CMP + H+ | cytosol | 2.7.1.-, 2.7.1.213, 2.7.1.48 | wch:wcw_0647 or ecas:ECBG_02381 or tey:GLW17_05725 | -
GTP:cytidine 5'-phosphotransferase | GTP + Cytidine ⇌ GDP + CMP + H+ | cytosol | 2.7.1.-, 2.7.1.48 | wch:wcw_0647 or ecas:ECBG_02381 or tey:GLW17_05725 | -
Cytidine Deaminase | H2O + H+ + Cytidine ⇌ NH3 + Uridine | cytosol | 3.5.4.5 | ecas:ECBG_01366 or sagp:V193_04415 or mas:Mahau_2775 | -
Thymidine:Phosphate Deoxy-Alpha-D-Ribosyltransferase | Phosphate + Thymidine ⇌ deoxyribose-1-phosphate + Thymine | cytosol | 2.4.2.2, 2.4.2.4 | ega:AL523_06280 | -
5-Methylcytosine aminohydrolase | 5-Methylcytosine + H2O + H+ ⇌ Thymine + NH3 | cytosol | 3.5.4.1 | sfa:Sfla_2548 or goq:ACH46_04845 or ega:AL523_16980 | -
ATP:deoxyuridine 5'-phosphotransferase | ATP + Deoxyuridine ⇌ ADP + H+ + dUMP | cytosol | 2.7.1.21 | ecas:ECBG_02355 | -
5'-Nucleotidase (Dump) | H2O + dUMP → Phosphate + Deoxyuridine | cytosol | 3.1.3.5 | vcp:H9L18_06575 or nmk:CHR53_22710 or nmk:CHR53_23625 or bana:BARAN1_0251 or smav:CFF01_09785 or paea:R70723_06215 | -
Dcmp Aminohydrolase | H2O + H+ + dCMP ⇌ NH3 + dUMP | cytosol | 3.5.4.12 | ega:AL523_12325 | -
5,10-Methylenetetrahydrofolate:dUMP C-methyltransferase | 5-10-Methylenetetrahydrofolate + dUMP → dTMP + Dihydrofolate | cytosol | 2.1.1.45 | ecas:ECBG_01935 | -
5'-nucleotidase (dTMP) | dTMP + H2O → Thymidine + Phosphate | cytosol | 3.1.3.35, 3.1.3.5 | vcp:H9L18_06575 or nmk:CHR53_22710 or nmk:CHR53_23625 or bana:BARAN1_0251 or smav:CFF01_09785 or paea:R70723_06215 | -
ATP:thymidine 5'-phosphotransferase | Thymidine + ATP ⇌ dTMP + ADP + H+ | cytosol | 2.7.1.21 | ecas:ECBG_02355 | -
Cytidylate Kinase | CMP + ATP + H+ ⇌ CDP + ADP | cytosol | 2.7.4.14, 2.7.4.25 | ecas:ECBG_01821 | -
Dutp Pyrophosphatase | dUTP + H2O → dUMP + PPi + 2 H+ | cytosol | 3.6.1.19, 3.6.1.23 | gct:GC56T3_0826 or htq:FRZ44_51300 or ntr:B0W44_04475 or ega:AL523_05145 | -
2',3'-Cyclic UMP 3'-nucleotidohydrolase | 2',3'-Cyclic UMP + H2O ⇌ 3'-UMP + H+ | cytosol | 3.1.4.16 | vcp:H9L18_06575 or ecas:ECBG_02423 or nmk:CHR53_23625 | -
3'-nucleotidase (3'-UMP) | H2O + 3'-UMP → Phosphate + Uridine | cytosol | 3.1.3.6 | vcp:H9L18_06575 or ecas:ECBG_02423 or nmk:CHR53_23625 | -
Cytidine-5'-Monophosphate Phosphohydrolase | H2O + CMP → Cytidine + Phosphate | cytosol | 3.1.3.5, 3.1.3.91 | vcp:H9L18_06575 or nmk:CHR53_22710 or nmk:CHR53_23625 or bana:BARAN1_0251 or paea:R70723_06215 | -
2',3'-Cyclic CMP 3'-nucleotidohydrolase | 2',3'-Cyclic CMP + H2O ⇌ 3'-CMP + H+ | cytosol | 3.1.4.16 | vcp:H9L18_06575 or ecas:ECBG_02423 or nmk:CHR53_23625 | -
3'-nucleotidase (3'-cMP) | H2O + 3'-CMP → Phosphate + Cytidine | cytosol | 3.1.3.6 | vcp:H9L18_06575 or ecas:ECBG_02423 or nmk:CHR53_23625 | -
CTP synthase | H2O + ATP + L-Glutamine + UTP → ADP + Phosphate + L-Glutamate + CTP + 2 H+ | cytosol | 6.3.4.2 | ega:AL523_01620 | -
Utp:Ammonia Ligase (Adp-Forming) | ATP + NH3 + UTP → ADP + Phosphate + CTP + 2 H+ | cytosol | 6.3.4.2 | ega:AL523_01620 | -
(Z)-3-ureidoacrylate-peracid amidohydrolase | (2Z)-3-(carbamoylamino)prop-2-eneperoxoic acid + H2O ⇌ (2Z)-3-aminoprop-2-eneperoxoic acid + H+ + Carbamate | cytosol | 3.5.1.-, 3.5.1.110 | mgo:AFA91_18240 | -
Ureidoacrylate Amidohydrolase | (2Z)-3-(carbamoylamino)prop-2-enoate + H2O → (2Z)-3-aminoprop-2-enoate + H+ + Carbamate | cytosol | 3.5.1.110 | mgo:AFA91_18240 | -
ODCase | H+ + Orotidylic acid → CO2 + UMP | cytosol | 4.1.1.23 | ecas:ECBG_00987 | -
Cytidine-5'-Monophosphate Phosphoribohydrolase | H2O + CMP ⇌ Cytosine + alpha-D-Ribose 5-phosphate | cytosol | 3.2.2.10 | vga:BSQ33_13490 | -
Cytosine aminohydrolase | Cytosine + H2O + H+ → NH3 + Uracil | cytosol | 3.5.4.1 | sfa:Sfla_2548 or goq:ACH46_04845 or ega:AL523_16980 | -
dCTP nucleotidohydrolase | dCTP + H2O → PPi + 2 H+ + dCMP | cytosol | 3.6.1.12, 3.6.1.65, 3.6.1.9 | masy:DPH57_23715 | -